Citric acid cycle in Escherichia coli KTE60
Subsystem of AGORA2 Escherichia coli KTE60, a genome-scale metabolic model of Escherichia coli KTE60, version 2.01. It holds 26 reactions and 46 genes.

1. aconitase (half-reaction A, Citrate hydro-lyase) (ACONTa), EC 4.2.1.3
   Citrate ⇌ cis-Aconitate + H2O  (cytosol)
   Genes: A1SS_RS20495 or (A1SS_RS03875 and A1SS_RS03875)

2. aconitase (half-reaction B, Isocitrate hydro-lyase) (ACONTb), EC 4.2.1.3
   cis-Aconitate + H2O ⇌ Isocitrate  (cytosol)
   Genes: A1SS_RS20495 or (A1SS_RS03875 and A1SS_RS03875)

3. isocitrate dehydrogenase NAD irreversible (ICDHxi)
   Isocitrate + NAD+ → 2-Oxoglutarate + CO2 + NADH  (cytosol)

4. 2-oxoglutarate dehydrogenase (r0163c), EC 1.2.4.2
   2-Oxoglutarate + H+ + Thiamine diphosphate → 3-Carboxy-1-hydroxypropyl-ThPP + CO2  (cytosol)
   Genes: 1182667.3.1219_11.peg or 1182667.3.1220_12.peg or 1182667.3.541_13.peg or 1182667.3.60_11.peg or 1182667.3.61_12.peg or 1182667.3.62_13.peg

5. 3-Carboxy-1-hydroxypropyl-ThPP:lipoamide (3CARLPDH), EC 1.2.4.2
   3-Carboxy-1-hydroxypropyl-ThPP + lipoamide ⇌ S-Succinyldihydrolipoamide + Thiamine diphosphate  (cytosol)
   Genes: 1182667.3.1219_11.peg or 1182667.3.1220_12.peg or 1182667.3.541_13.peg or 1182667.3.60_11.peg or 1182667.3.61_12.peg or 1182667.3.62_13.peg

6. Isocitrate Dehydrogenase (NADP) (ICDHy), EC 1.1.1.42
   Isocitrate + NADP+ → 2-Oxoglutarate + CO2 + NADPH  (cytosol)
   Genes: 1182667.3.1726_7.peg or 1182667.3.1781_7.peg

7. Isocitrate lyase (ICL), EC 4.1.3.1
   Isocitrate → glyoxylate + Succinate  (cytosol)
   Genes: 1182667.3.6_41.peg

8. succinate dehydrogenase (SUCD1i)
   FAD + Succinate → FADH2 + Fumarate  (cytosol)

9. fumarate reductase (FRD2), EC 1.3.99.1
   Fumarate + Menaquinol 8 → Menaquinone 8 + Succinate  (cytosol)
   Genes: 1182667.3.182_26.peg or 1182667.3.183_24.peg

10. Malate dehydrogenase (menaquinone 8 as acceptor) (MDH3), EC 1.1.5.4
   L-malate + Menaquinone 8 → Menaquinol 8 + Oxaloacetate  (cytosol)
   Genes: 1182667.3.2957_40.peg

11. Malate Dehydrogenase (MDH), EC 1.1.1.299, 1.1.1.37
   L-malate + NAD+ ⇌ H+ + NADH + Oxaloacetate  (cytosol)
   Genes: 1182667.3.1292_38.peg or 1182667.3.3739_38.peg or 1182667.3.3960_38.peg or 1182667.3.66_38.peg

12. ITP oxaloacetate carboxy lyase adding ITP phosphoenolpyruvate forming, irreversible (OAACLi)
   ITP(3-) + Oxaloacetate → CO2 + IDP(3-) + Phosphoenolpyruvate  (cytosol)
   Genes: A1SS_RS12160

13. Oxaloacetate synthase, reversible (OAASr), EC 2.3.3.1, 2.3.3.3, 4.1.3.7
   Citrate + CoA + H+ ⇌ Acetyl-CoA + H2O + Oxaloacetate  (cytosol)
   Genes: 1182667.3.1213.peg

14. phosphoenolpyruvate carboxykinase (PPCK), EC 4.1.1.49
   ATP + Oxaloacetate → ADP + CO2 + Phosphoenolpyruvate  (cytosol)
   Genes: A1SS_RS13385

15. succinate dehydrogenase (irreversible) (menaquinone8) (SUCDimq)
   Menaquinone 8 + Succinate → Fumarate + Menaquinol 8  (cytosol)
   Genes: 1182667.3.1215_29.peg or 1182667.3.1216_33.peg

16. fumarate reductase (FRD3), EC 1.3.99.1
   2-Demethylmenaquinol 8 + Fumarate → 2-Demethylmenaquinone 8 + Succinate  (cytosol)
   Genes: 1182667.3.182_26.peg or 1182667.3.183_24.peg

17. succinate dehydrogenase (irreversible) (SUCDi), EC 1.3.5.2
   Ubiquinone-8 + Succinate → Fumarate + Ubiquinol-8  (cytosol)
   Genes: 1182667.3.1215_29.peg or 1182667.3.1216_33.peg

18. fumarate reductase (FRD7), EC 1.3.99.1
   Fumarate + Ubiquinol-8 → Ubiquinone-8 + Succinate  (cytosol)

19. succinyl-CoA synthetase (ADP-forming) (SUCOAS), EC 6.2.1.5
   ATP + CoA + Succinate ⇌ ADP + phosphate + Succinyl-CoA  (cytosol)
   Genes: 1182667.3.1221_21.peg or 1182667.3.1222_20.peg or 1182667.3.63_21.peg or 1182667.3.64_20.peg

20. succinyl-CoA:enzyme N6-(dihydrolipoyl)lysine S-succinyltransferase, irreversible (r0556ci)
   dihydrolipoamide + Succinyl-CoA → S-Succinyldihydrolipoamide + CoA  (cytosol)
   Genes: 1182667.3.1219_11.peg or 1182667.3.1220_12.peg or 1182667.3.541_13.peg or 1182667.3.60_11.peg or 1182667.3.61_12.peg or 1182667.3.62_13.peg

21. Fumarase (FUM), EC 4.2.1.2
   Fumarate + H2O ⇌ L-malate  (cytosol)
   Genes: 1182667.3.149_34.peg or 1182667.3.168_36.peg or 1182667.3.2236_36.peg or 1182667.3.2237_34.peg

22. (S)-Malate:FAD oxidoreductase, irreversible (MALFADOi)
   FAD + L-malate → FADH2 + Oxaloacetate  (cytosol)
   Genes: A1SS_RS18995 or WP_000758067.1

23. Malate dehydrogenase (ubiquinone 8 as acceptor) (MDH2), EC 1.1.5.4
   L-malate + Ubiquinone-8 → Oxaloacetate + Ubiquinol-8  (cytosol)
   Genes: 1182667.3.2957_40.peg

24. malic enzyme (NAD) (ME1), EC 1.1.1.38
   L-malate + NAD+ → CO2 + NADH + Pyruvate  (cytosol)
   Genes: A1SS_RS03000 or WP_000433460.1

25. Citrate Lyase (CITL), EC 4.1.3.6
   Citrate → Acetate + Oxaloacetate  (cytosol)
   Genes: A1SS_RS07610 or A1SS_RS07615 or A1SS_RS07605

26. succinate dehyrdogenase (SUCD4), EC 1.3.99.1
   FADH2 + Ubiquinone-8 ⇌ FAD + Ubiquinol-8  (cytosol)
   Genes: ((WP_000775540.1 or A1SS_RS22160 or A1SS_RS21925 or A1SS_RS07150) and (A1SS_RS07145 or A1SS_RS22165)) or A1SS_RS07160 or A1SS_RS07155